Organism: Mus musculus
Category: Metabolic
Propagated by homology from PW041052

Description
A triglyceride (TG, triacylglycerol, TAG, or triacylglyceride) is an ester derived from glycerol and three fatty acids. Triglycerides are the main constituents of body fat in humans and other animals, as well as vegetable fat. They are also present in the blood to enable the bidirectional transference of adipose fat and blood glucose from the liver, and are a major component of human skin oils. (Wikipedia) De novo biosynthesis of triglycerides is also known as the phosphatidic acid pathway, and it is mainly associated with the liver and adipose tissue. All membrane-localized enzymes are coloured dark green in the image. First, dihydroxyacetone phosphate (or glycerone phosphate) from glycolysis is used by the cytosolic enzyme glycerol-3-phosphate dehydrogenase [NAD(+)] to synthesize sn-glycerol 3-phosphate. Second, the mitochondrial outer membrane enzyme glycerol-3-phosphate acyltransferase esterifies an acyl-group to the sn-1 position of sn-glycerol 3-phosphate to form 1-acyl-sn-glycerol 3-phosphate (lysophosphatidic acid or LPA). The next three steps are localized to the endoplasmic reticulum membrane. The enzyme 1-acyl-sn-glycerol-3-phosphate acyltransferase converts LPA into phosphatidic acid (1,2-diacyl-sn-glycerol 3-phosphate) by esterifying an acyl-group to the sn-2 position of the glycerol backbone. Next, magnesium-dependent phosphatidate phosphatase catalyzes the conversion of phosphatidic acid into diacylglycerol. Last, the enzyme diacylglycerol O-acyltransferase synthesizes triacylglycerol from diacylglycerol and a fatty acyl-CoA.

Reactions among these elements
1. Dihydroxyacetone phosphate + NADH => Glycerol 3-phosphate + NAD; catalysed by Glycerol-3-phosphate dehydrogenase [NAD(+)], cytoplasmic (Gpd1)
2. Isoeicosanoyl-CoA + Glycerol 3-phosphate => Coenzyme A + LysoPA(i-20:0/0:0); catalysed by Glycerol-3-phosphate acyltransferase (Gpam)
3. LysoPA(i-20:0/0:0) + Heneicosanoyl-CoA => Coenzyme A + PA(i-20:0/21:0); catalysed by 1-Acyl-sn-glycerol-3-phosphate acyltransferase
4. PA(i-20:0/21:0) + Water => DG(i-20:0/21:0/0:0) + Phosphate; catalysed by Phosphatidate phosphatase
5. DG(i-20:0/21:0/0:0) + Isopentadecanoyl-CoA => TG(i-20:0/21:0/i-15:0) + Coenzyme A; catalysed by Diacylglycerol O-acyltransferase

Proteins
Glycerol-3-phosphate dehydrogenase [NAD(+)], cytoplasmic (Gpd1, P13707)

Metabolites
Coenzyme A; DG(i-20:0/21:0/0:0); Dihydroxyacetone phosphate; Glycerol 3-phosphate; Heneicosanoyl-CoA; Hydrogen Ion; Isoeicosanoyl-CoA; Isopentadecanoyl-CoA; LysoPA(i-20:0/0:0); NAD; NADH; PA(i-20:0/21:0); Phosphate; TG(i-20:0/21:0/i-15:0); Water

Pathway: De Novo Triacylglycerol Biosynthesis TG(i-20:0/21:0/i-15:0) (PW149317)